De Novo Triacylglycerol Biosynthesis TG(22:0/22:0/a-25:0) (SMP0102571, PW103611)

Organism: Mus musculus
Category: Metabolic
Propagated by homology from PW037190

Steps:
1. NADH + Dihydroxyacetone phosphate + Hydrogen Ion => NAD + Glycerol 3-phosphate; enzyme: Glycerol-3-phosphate dehydrogenase [NAD(+)], cytoplasmic (Gpd1)
2. Docosanoyl-CoA + Glycerol 3-phosphate => Coenzyme A + LPA(22:0/0:0); enzyme: Glycerol-3-phosphate acyltransferase 1, mitochondrial (Gpam)
3. Transport: LPA(22:0/0:0) [Mitochondrial Outer Membrane] => LPA(22:0/0:0) [Endoplasmic Reticulum Membrane]
4. Docosanoyl-CoA + LPA(22:0/0:0) => Coenzyme A + PA(22:0/22:0); enzyme: 1-acyl-sn-glycerol-3-phosphate acyltransferase beta (Agpat2)
5. PA(22:0/22:0) + Water => DG(22:0/22:0/0:0) + Phosphate; enzyme: Phosphatidate phosphatase LPIN1 (Lpin1)
6. Anteisopentacosanoyl-CoA + DG(22:0/22:0/0:0) => Coenzyme A + TG(22:0/22:0/a-25:0); enzyme: Diacylglycerol O-acyltransferase 1 (Dgat1)

Linked pathways:
Glycolysis via Dihydroxyacetone phosphate

Proteins:
Diacylglycerol O-acyltransferase 1 (Dgat1, Q9Z2A7); Glycerol-3-phosphate acyltransferase 1, mitochondrial (Gpam, Q61586); Phosphatidate phosphatase LPIN1 (Lpin1, Q91ZP3); 1-acyl-sn-glycerol-3-phosphate acyltransferase beta (Agpat2, Q8K3K7); Glycerol-3-phosphate dehydrogenase [NAD(+)], cytoplasmic (Gpd1, P13707)

Metabolites:
Anteisopentacosanoyl-CoA; Coenzyme A; DG(22:0/22:0/0:0); Dihydroxyacetone phosphate; Docosanoyl-CoA; Glycerol 3-phosphate; Hydrogen Ion; LPA(22:0/0:0); NAD; NADH; PA(22:0/22:0); Phosphate; TG(22:0/22:0/a-25:0); Water

Summary:
A triglyceride (TG, triacylglycerol, TAG, or triacylglyceride) is an ester derived from glycerol and three fatty acids. Triglycerides are the main constituents of body fat in humans and other animals, as well as vegetable fat. They are also present in the blood to enable the bidirectional transference of adipose fat and blood glucose from the liver, and are a major component of human skin oils (Wikipedia). De novo biosynthesis of triglycerides is also known as the phosphatidic acid pathway, and it is mainly associated with the liver and adipose tissue. All membrane-localized enzymes are coloured dark green in the image. First, dihydroxyacetone phosphate (or glycerone phosphate) from glycolysis is used by the cytosolic enzyme glycerol-3-phosphate dehydrogenase [NAD(+)] to synthesize sn-glycerol 3-phosphate. Second, the mitochondrial outer membrane enzyme glycerol-3-phosphate acyltransferase esterifies an acyl-group to the sn-1 position of sn-glycerol 3-phosphate to form 1-acyl-sn-glycerol 3-phosphate (lysophosphatidic acid or LPA). The next three steps are localized to the endoplasmic reticulum membrane. The enzyme 1-acyl-sn-glycerol-3-phosphate acyltransferase converts LPA into phosphatidic acid (1,2-diacyl-sn-glycerol 3-phosphate) by esterifying an acyl-group to the sn-2 position of the glycerol backbone. Next, magnesium-dependent phosphatidate phosphatase catalyzes the conversion of phosphatidic acid into diacylglycerol. Last, the enzyme diacylglycerol O-acyltransferase synthesizes triacylglycerol from diacylglycerol and a fatty acyl-CoA.

References:
PMID 8944226